Cardiolipin Biosynthesis CL(18:1(11Z)/18:2(9Z,12Z)/20:4(5Z,8Z,11Z,14Z)/20:4(5Z,8Z,11Z,14Z)) (SMP0070596, PW071612)

Organism: Mus musculus
Category: Metabolic

Summary
Cardiolipin (CL) is an important component of the inner mitochondrial membrane where it constitutes about 20% of the total lipid composition. It is essential for the optimal function of numerous enzymes that are involved in mitochondrial energy metabolism (Wikipedia). Cardiolipin biosynthesis occurs mainly in the mitochondria, but there also exists an alternative synthesis route for CDP-diacylglycerol that takes place in the endoplasmic reticulum. This second route may supplement this pathway. All membrane-localized enzymes are coloured dark green in the image. First, dihydroxyacetone phosphate (or glycerone phosphate) from glycolysis is used by the cytosolic enzyme glycerol-3-phosphate dehydrogenase [NAD(+)] to synthesize sn-glycerol 3-phosphate. Second, the mitochondrial outer membrane enzyme glycerol-3-phosphate acyltransferase esterifies an acyl-group to the sn-1 position of sn-glycerol 3-phosphate to form 1-acyl-sn-glycerol 3-phosphate (lysophosphatidic acid or LPA). Third, the enzyme 1-acyl-sn-glycerol-3-phosphate acyltransferase converts LPA into phosphatidic acid (PA or 1,2-diacyl-sn-glycerol 3-phosphate) by esterifying an acyl-group to the sn-2 position of the glycerol backbone. PA is then transferred to the inner mitochondrial membrane to continue cardiolipin synthesis. Fourth, magnesium-dependent phosphatidate cytidylyltransferase catalyzes the conversion of PA into CDP-diacylglycerol. Fifth, CDP-diacylglycerol--glycerol-3-phosphate 3-phosphatidyltransferase synthesizes phosphatidylglycerophosphate (PGP). Sixth, phosphatidylglycerophosphatase and protein-tyrosine phosphatase dephosphorylates PGP to form phosphatidylglycerol (PG). Last, cardiolipin synthase catalyzes the synthesis of cardiolipin by transferring a phosphatidyl group from a second CDP-diacylglycerol to PG. It requires a divalent metal cation cofactor.

Proteins
Glycerol-3-phosphate acyltransferase 1, mitochondrial (Gpam, Q61586); Phosphatidylglycerophosphatase and protein-tyrosine phosphatase 1 (Ptpmt1, Q66GT5); CDP-diacylglycerol--glycerol-3-phosphate 3-phosphatidyltransferase, mitochondrial (Pgs1, Q8BHF7); Phosphatidate cytidylyltransferase 2 (Cds2, Q99L43); 1-acyl-sn-glycerol-3-phosphate acyltransferase epsilon (Agpat5, Q9D1E8); Cardiolipin synthase (CMP-forming) (Crls1, Q80ZM8); Glycerol-3-phosphate dehydrogenase [NAD(+)], cytoplasmic (Gpd1, P13707)

Metabolites
CDP-DG(18:1(11Z)/18:2(9Z,12Z)); CDP-DG(20:4(5Z,8Z,11Z,14Z)/20:4(5Z,8Z,11Z,14Z)); CL(18:1(11Z)/18:2(9Z,12Z)/20:4(5Z,8Z,11Z,14Z)/20:4(5Z,8Z,11Z,14Z)); Coenzyme A; Cytidine monophosphate; Cytidine triphosphate; Dihydroxyacetone phosphate; Glycerol 3-phosphate; Hydrogen Ion; LPA(18:1(11Z)/0:0); Linoleoyl-CoA; NAD; NADH; PA(18:1(11Z)/18:2(9Z,12Z)); PG(18:1(11Z)/18:2(9Z,12Z)); PGP(18:1(11Z)/18:2(9Z,12Z)); Phosphate; Pyrophosphate; Water; cis-Vaccenoyl-CoA

Reactions and transport
1. NADH + Dihydroxyacetone phosphate + Hydrogen Ion => NAD + Glycerol 3-phosphate; catalysed by Glycerol-3-phosphate dehydrogenase [NAD(+)], cytoplasmic (Gpd1)
2. Glycerol 3-phosphate + cis-Vaccenoyl-CoA => Coenzyme A + LPA(18:1(11Z)/0:0); catalysed by Glycerol-3-phosphate acyltransferase 1, mitochondrial (Gpam)
3. Linoleoyl-CoA + LPA(18:1(11Z)/0:0) => Coenzyme A + PA(18:1(11Z)/18:2(9Z,12Z)); catalysed by 1-acyl-sn-glycerol-3-phosphate acyltransferase epsilon (Agpat5)
4. Transport: PA(18:1(11Z)/18:2(9Z,12Z)) [Mitochondrial Outer Membrane] => PA(18:1(11Z)/18:2(9Z,12Z)) [Mitochondrial Inner Membrane]
5. PA(18:1(11Z)/18:2(9Z,12Z)) + Cytidine triphosphate => CDP-DG(18:1(11Z)/18:2(9Z,12Z)) + Pyrophosphate; catalysed by Phosphatidate cytidylyltransferase 2 (Cds2); EC 2.7.7.41
6. CDP-DG(18:1(11Z)/18:2(9Z,12Z)) + Glycerol 3-phosphate => Cytidine monophosphate + PGP(18:1(11Z)/18:2(9Z,12Z)); catalysed by CDP-diacylglycerol--glycerol-3-phosphate 3-phosphatidyltransferase, mitochondrial (Pgs1); EC 2.7.8.5
7. PGP(18:1(11Z)/18:2(9Z,12Z)) + Water => PG(18:1(11Z)/18:2(9Z,12Z)) + Phosphate; catalysed by Phosphatidylglycerophosphatase and protein-tyrosine phosphatase 1 (Ptpmt1)
8. CDP-DG(20:4(5Z,8Z,11Z,14Z)/20:4(5Z,8Z,11Z,14Z)) + PG(18:1(11Z)/18:2(9Z,12Z)) => CL(18:1(11Z)/18:2(9Z,12Z)/20:4(5Z,8Z,11Z,14Z)/20:4(5Z,8Z,11Z,14Z)) + Cytidine monophosphate; catalysed by Cardiolipin synthase (CMP-forming) (Crls1)

Linked pathways
Glycolysis via Dihydroxyacetone phosphate